Pathway: Fatty acid metabolism - Streptococcus suis ST3 (serotype 3)
KEGG pathway sst01212
Organism: Streptococcus suis ST3 (serotype 3) (Prokaryotes > Bacteria > Bacilli > Streptococcus)
Derived from the reference map by orthology, which does not show that the pathway is active here.
Class: Pathway map

Fatty acid biosynthesis, elongation (module M00083, complete in this genome):
Step 1: Acetyl-[acyl-carrier protein] + Malonyl-[acyl-carrier protein] => Acetoacetyl-[acp]. Acetyl-[acyl-carrier protein] + Malonyl-[acyl-carrier protein] <=> Acetoacetyl-[acp] + CO2 + Acyl-carrier protein (R04355, EC 2.3.1.179). Catalysed by 3-oxoacyl-[acyl-carrier-protein] synthase II: fabF (SSUST3_1637).
Step 2: Acetoacetyl-[acp] => (3R)-3-Hydroxybutanoyl-[acyl-carrier protein]. (3R)-3-Hydroxybutanoyl-[acyl-carrier protein] + NADP+ <=> Acetoacetyl-[acp] + NADPH + H+ (R04533, EC 1.1.1.100). Catalysed by 3-oxoacyl-[acyl-carrier protein] reductase: SSUST3_1431, fabG (SSUST3_1638).
Step 3: (3R)-3-Hydroxybutanoyl-[acyl-carrier protein] => But-2-enoyl-[acyl-carrier protein]. (3R)-3-Hydroxybutanoyl-[acyl-carrier protein] <=> But-2-enoyl-[acyl-carrier protein] + H2O (R04428, EC 4.2.1.59). Catalysed by 3-hydroxyacyl-[acyl-carrier-protein] dehydratase: SSUST3_1635.
Step 4: But-2-enoyl-[acyl-carrier protein] => Butyryl-[acp]. Butyryl-[acp] + NAD+ <=> But-2-enoyl-[acyl-carrier protein] + NADH + H+ (R04429, EC 1.3.1.9). Catalysed by enoyl-[acyl-carrier protein] reductase II: SSUST3_1640.
Step 5: Butyryl-[acp] + Malonyl-[acyl-carrier protein] => 3-Oxohexanoyl-[acp]. Butyryl-[acp] + Malonyl-[acyl-carrier protein] <=> 3-Oxohexanoyl-[acp] + CO2 + Acyl-carrier protein (R04952, EC 2.3.1.179). Catalysed by 3-oxoacyl-[acyl-carrier-protein] synthase II: fabF.
Step 6: 3-Oxohexanoyl-[acp] => (3R)-3-Hydroxyhexanoyl-[acyl-carrier protein]. (3R)-3-Hydroxyhexanoyl-[acyl-carrier protein] + NADP+ <=> 3-Oxohexanoyl-[acp] + NADPH + H+ (R04953, EC 1.1.1.100). Catalysed by 3-oxoacyl-[acyl-carrier protein] reductase: SSUST3_1431, fabG.
Step 7: (3R)-3-Hydroxyhexanoyl-[acyl-carrier protein] => trans-Hex-2-enoyl-[acp]. (3R)-3-Hydroxyhexanoyl-[acyl-carrier protein] <=> trans-Hex-2-enoyl-[acp] + H2O (R04954, EC 4.2.1.59). Catalysed by 3-hydroxyacyl-[acyl-carrier-protein] dehydratase: SSUST3_1635.
Step 8: trans-Hex-2-enoyl-[acp] => Hexanoyl-[acp]. Hexanoyl-[acp] + NAD+ <=> trans-Hex-2-enoyl-[acp] + NADH + H+ (R04955, EC 1.3.1.9). Catalysed by enoyl-[acyl-carrier protein] reductase II: SSUST3_1640.
Step 9: Hexanoyl-[acp] + Malonyl-[acyl-carrier protein] => 3-Oxooctanoyl-[acp]. Hexanoyl-[acp] + Malonyl-[acyl-carrier protein] <=> 3-Oxooctanoyl-[acp] + CO2 + Acyl-carrier protein (R04957, EC 2.3.1.179). Catalysed by 3-oxoacyl-[acyl-carrier-protein] synthase II: fabF.
Step 10: 3-Oxooctanoyl-[acp] => (3R)-3-Hydroxyoctanoyl-[acyl-carrier protein]. (3R)-3-Hydroxyoctanoyl-[acyl-carrier protein] + NADP+ <=> 3-Oxooctanoyl-[acp] + NADPH + H+ (R04536, EC 1.1.1.100). Catalysed by 3-oxoacyl-[acyl-carrier protein] reductase: SSUST3_1431, fabG.
Step 11: (3R)-3-Hydroxyoctanoyl-[acyl-carrier protein] => trans-Oct-2-enoyl-[acp]. (3R)-3-Hydroxyoctanoyl-[acyl-carrier protein] <=> trans-Oct-2-enoyl-[acp] + H2O (R04537, EC 4.2.1.59). Catalysed by 3-hydroxyacyl-[acyl-carrier-protein] dehydratase: SSUST3_1635.
Step 12: trans-Oct-2-enoyl-[acp] => Octanoyl-[acp]. Octanoyl-[acp] + NAD+ <=> trans-Oct-2-enoyl-[acp] + NADH + H+ (R04958, EC 1.3.1.9). Catalysed by enoyl-[acyl-carrier protein] reductase II: SSUST3_1640.
Step 13: Octanoyl-[acp] + Malonyl-[acyl-carrier protein] => 3-Oxodecanoyl-[acp]. Octanoyl-[acp] + Malonyl-[acyl-carrier protein] <=> 3-Oxodecanoyl-[acp] + CO2 + Acyl-carrier protein (R04960, EC 2.3.1.179). Catalysed by 3-oxoacyl-[acyl-carrier-protein] synthase II: fabF.
Step 14: 3-Oxodecanoyl-[acp] => (3R)-3-Hydroxydecanoyl-[acyl-carrier protein]. (3R)-3-Hydroxydecanoyl-[acyl-carrier protein] + NADP+ <=> 3-Oxodecanoyl-[acp] + NADPH (R04534, EC 1.1.1.100). Catalysed by 3-oxoacyl-[acyl-carrier protein] reductase: SSUST3_1431, fabG.
Step 15: (3R)-3-Hydroxydecanoyl-[acyl-carrier protein] => trans-Dec-2-enoyl-[acp]. (3R)-3-Hydroxydecanoyl-[acyl-carrier protein] <=> trans-Dec-2-enoyl-[acp] + H2O (R04535, EC 4.2.1.59). Catalysed by 3-hydroxyacyl-[acyl-carrier-protein] dehydratase: SSUST3_1635.
Step 16: trans-Dec-2-enoyl-[acp] => Decanoyl-[acp]. Decanoyl-[acp] + NAD+ <=> trans-Dec-2-enoyl-[acp] + NADH + H+ (R04961, EC 1.3.1.9). Catalysed by enoyl-[acyl-carrier protein] reductase II: SSUST3_1640.
Step 17: Decanoyl-[acp] + Malonyl-[acyl-carrier protein] => 3-Oxododecanoyl-[acp]. Decanoyl-[acp] + Malonyl-[acyl-carrier protein] <=> 3-Oxododecanoyl-[acp] + CO2 + Acyl-carrier protein (R04963, EC 2.3.1.179). Catalysed by 3-oxoacyl-[acyl-carrier-protein] synthase II: fabF.
Step 18: 3-Oxododecanoyl-[acp] => (3R)-3-Hydroxydodecanoyl-[acyl-carrier protein]. (3R)-3-Hydroxydodecanoyl-[acyl-carrier protein] + NADP+ <=> 3-Oxododecanoyl-[acp] + NADPH + H+ (R04964, EC 1.1.1.100). Catalysed by 3-oxoacyl-[acyl-carrier protein] reductase: SSUST3_1431, fabG.
Step 19: (3R)-3-Hydroxydodecanoyl-[acyl-carrier protein] => trans-Dodec-2-enoyl-[acp]. (3R)-3-Hydroxydodecanoyl-[acyl-carrier protein] <=> trans-Dodec-2-enoyl-[acp] + H2O (R04965, EC 4.2.1.59). Catalysed by 3-hydroxyacyl-[acyl-carrier-protein] dehydratase: SSUST3_1635.
Step 20: trans-Dodec-2-enoyl-[acp] => Dodecanoyl-[acyl-carrier protein]. Dodecanoyl-[acyl-carrier protein] + NAD+ <=> trans-Dodec-2-enoyl-[acp] + NADH + H+ (R04724, EC 1.3.1.9). Catalysed by enoyl-[acyl-carrier protein] reductase II: SSUST3_1640.
Step 21: Dodecanoyl-[acyl-carrier protein] + Malonyl-[acyl-carrier protein] => 3-Oxotetradecanoyl-[acp]. Dodecanoyl-[acyl-carrier protein] + Malonyl-[acyl-carrier protein] <=> 3-Oxotetradecanoyl-[acp] + CO2 + Acyl-carrier protein (R04726, EC 2.3.1.179). Catalysed by 3-oxoacyl-[acyl-carrier-protein] synthase II: fabF.
Step 22: 3-Oxotetradecanoyl-[acp] => (3R)-3-Hydroxytetradecanoyl-[acyl-carrier protein]. (3R)-3-Hydroxytetradecanoyl-[acyl-carrier protein] + NADP+ <=> 3-Oxotetradecanoyl-[acp] + NADPH + H+ (R04566, EC 1.1.1.100). Catalysed by 3-oxoacyl-[acyl-carrier protein] reductase: SSUST3_1431, fabG.
Step 23: (3R)-3-Hydroxytetradecanoyl-[acyl-carrier protein] => trans-Tetradec-2-enoyl-[acp]. (3R)-3-Hydroxytetradecanoyl-[acyl-carrier protein] <=> trans-Tetradec-2-enoyl-[acp] + H2O (R04568, EC 4.2.1.59). Catalysed by 3-hydroxyacyl-[acyl-carrier-protein] dehydratase: SSUST3_1635.
Step 24: trans-Tetradec-2-enoyl-[acp] => Tetradecanoyl-[acp]. Tetradecanoyl-[acp] + NAD+ <=> trans-Tetradec-2-enoyl-[acp] + NADH + H+ (R04966, EC 1.3.1.9). Catalysed by enoyl-[acyl-carrier protein] reductase II: SSUST3_1640.
Step 25: Tetradecanoyl-[acp] + Malonyl-[acyl-carrier protein] => 3-Oxohexadecanoyl-[acp]. Tetradecanoyl-[acp] + Malonyl-[acyl-carrier protein] <=> 3-Oxohexadecanoyl-[acp] + CO2 + Acyl-carrier protein (R04968, EC 2.3.1.179). Catalysed by 3-oxoacyl-[acyl-carrier-protein] synthase II: fabF.
Step 26: 3-Oxohexadecanoyl-[acp] => (3R)-3-Hydroxypalmitoyl-[acyl-carrier protein]. (3R)-3-Hydroxypalmitoyl-[acyl-carrier protein] + NADP+ <=> 3-Oxohexadecanoyl-[acp] + NADPH + H+ (R04543, EC 1.1.1.100). Catalysed by 3-oxoacyl-[acyl-carrier protein] reductase: SSUST3_1431, fabG.
Step 27: (3R)-3-Hydroxypalmitoyl-[acyl-carrier protein] => trans-Hexadec-2-enoyl-[acp]. (3R)-3-Hydroxypalmitoyl-[acyl-carrier protein] <=> trans-Hexadec-2-enoyl-[acp] + H2O (R04544, EC 4.2.1.59). Catalysed by 3-hydroxyacyl-[acyl-carrier-protein] dehydratase: SSUST3_1635.
Step 28: trans-Hexadec-2-enoyl-[acp] => Hexadecanoyl-[acp]. Hexadecanoyl-[acp] + NAD+ <=> trans-Hexadec-2-enoyl-[acp] + NADH + H+ (R04969, EC 1.3.1.9). Catalysed by enoyl-[acyl-carrier protein] reductase II: SSUST3_1640.

Fatty acid biosynthesis, initiation (module M00082, complete in this genome):
Step 1: Acetyl-CoA => Malonyl-CoA. ATP + Acetyl-CoA + HCO3- <=> ADP + Orthophosphate + Malonyl-CoA (R00742, EC 6.4.1.2). Catalysed by acetyl-CoA carboxylase, biotin carboxylase subunit: accC (SSUST3_1634); acetyl-CoA carboxylase carboxyl transferase subunit alpha: accA (SSUST3_1632); acetyl-CoA carboxylase carboxyl transferase subunit beta: accD (SSUST3_1633); acetyl-CoA carboxylase biotin carboxyl carrier protein: fabE (SSUST3_1636).
Step 2: Malonyl-CoA => Malonyl-[acyl-carrier protein]. Malonyl-CoA + Acyl-carrier protein <=> CoA + Malonyl-[acyl-carrier protein] (R01626, EC 2.3.1.39). Catalysed by [acyl-carrier-protein] S-malonyltransferase: fabD (SSUST3_1639).
Step 3: From the substrate of step 1: Acetyl-CoA => Acetyl-[acyl-carrier protein]. Reaction R01624. No gene is listed for this step.
Step 4: Acetyl-[acyl-carrier protein] + Malonyl-[acyl-carrier protein] => Acetoacetyl-[acp]. Reaction R04355 (fabF), as in step 1 of module M00083.
Alternative to steps 3-4: Acetyl-CoA + Malonyl-[acyl-carrier protein] => Acetoacetyl-[acp]. Acetyl-CoA + Malonyl-[acyl-carrier protein] <=> Acetoacetyl-[acp] + CoA + CO2 (R10707, EC 2.3.1.180). Catalysed by 3-oxoacyl-[acyl-carrier-protein] synthase III: fabH (SSUST3_1642).

Further reactions:
3-Oxohexanoyl-CoA <=> Butanoyl-CoA + Acetyl-CoA. Acetyl-CoA + Butanoyl-CoA <=> CoA + 3-Oxohexanoyl-CoA (R01177, EC 2.3.1.9). Catalysed by acetyl-CoA C-acetyltransferase: atoB (SSUST3_1486).
Acetoacetyl-CoA <=> Acetyl-CoA. 2 Acetyl-CoA <=> CoA + Acetoacetyl-CoA (R00238, EC 2.3.1.9). Catalysed by acetyl-CoA C-acetyltransferase: atoB.
Hexadecanoyl-[acp] => 3-Oxostearoyl-[acp]. Hexadecanoyl-[acp] + Malonyl-[acyl-carrier protein] <=> 3-Oxostearoyl-[acp] + Acyl-carrier protein + CO2 (R07762, EC 2.3.1.179). Catalysed by 3-oxoacyl-[acyl-carrier-protein] synthase II: fabF.
3-Oxostearoyl-[acp] => (3R)-3-Hydroxyoctadecanoyl-[acyl-carrier protein]. 3-Oxostearoyl-[acp] + NADPH + H+ <=> (3R)-3-Hydroxyoctadecanoyl-[acyl-carrier protein] + NADP+ (R07763, EC 1.1.1.100). Catalysed by 3-oxoacyl-[acyl-carrier protein] reductase: SSUST3_1431, fabG.
(3R)-3-Hydroxyoctadecanoyl-[acyl-carrier protein] => (2E)-Octadecenoyl-[acp]. (3R)-3-Hydroxyoctadecanoyl-[acyl-carrier protein] <=> (2E)-Octadecenoyl-[acp] + H2O (R07764, EC 2.3.1.-, 4.2.1.-). Catalysed by 3-hydroxyacyl-[acyl-carrier-protein] dehydratase: SSUST3_1635.
(2E)-Octadecenoyl-[acp] => Octadecanoyl-[acyl-carrier protein]. (2E)-Octadecenoyl-[acp] + NADH + H+ <=> Octadecanoyl-[acyl-carrier protein] + NAD+ (R07765, EC 1.3.1.9). Catalysed by enoyl-[acyl-carrier protein] reductase II: SSUST3_1640.

Modules complete in this genome:
Fatty acid biosynthesis, initiation (M00082)
Fatty acid biosynthesis, elongation (M00083)
